One subsystem of Lactobacillus plantarum strain Nizo2814 (Tjmoutinho/Lactobacillus), a genome-scale metabolic model of Lactiplantibacillus plantarum: 8 reactions and 6 genes.
The model file names no subsystems; reactions are grouped by the subsystem or pathway that their identifiers have in BiGG, VMH, KEGG or MetaCyc, so a group may be only a fragment of its pathway.

- D-Ribulose5-phosphate => Formate + H+ + 3-4-dihydroxy-2-butanone4-phosphate in the cytosol. D-ribulose 5-phosphate formate-lyase (L-3,4-dihydroxybutan-2-one 4-phosphate-forming) (EC 4.1.99.12), encoded by 1590_._216_._peg_._2586 and 1590_._216_._peg_._2586.
- 4--1-D-Ribitylamino-5-aminouracil + 3-4-dihydroxy-2-butanone4-phosphate <=> 2 H2O + Phosphate + H+ + 6-7-Dimethyl-8--1-D-ribityllumazine in the cytosol. 5-amino-6-(D-ribitylamino)uracil butanedionetransferase (EC 2.5.1.78), encoded by 1590_._216_._peg_._2585.
- H+ + 2 6-7-Dimethyl-8--1-D-ribityllumazine => Riboflavin + 4--1-D-Ribitylamino-5-aminouracil in the cytosol. 6,7-Dimethyl-8-(1-D-ribityl)lumazine:6,7-dimethyl-8-(1-D-ribityl)lumazine 2,3-butanediyltransferase (EC 2.5.1.9), encoded by 1590_._216_._peg_._2587.
- ATP + Riboflavin <=> ADP + FMN + H+ in the cytosol. ATP:riboflavin 5'-phosphotransferase (EC 2.7.1.26), encoded by (1590_._216_._peg_._100 or 1590_._216_._peg_._2855) and (1590_._216_._peg_._100 or 1590_._216_._peg_._2855).
- ATP + FMN => PPi + FAD in the cytosol. ATP:FMN adenylyltransferase (EC 2.7.7.2), encoded by (1590_._216_._peg_._100 or 1590_._216_._peg_._2855) and (1590_._216_._peg_._100 or 1590_._216_._peg_._2855).
- 3 H2O + GTP => PPi + Formate + 3 H+ + 2,5-Diamino-6-(5'-phosphoribosylamino)-4-pyrimidineone in the cytosol. GTP 7,8-8,9-dihydrolase (diphosphate-forming) (EC 3.5.4.25), encoded by 1590_._216_._peg_._2586.
- H2O + H+ + 2,5-Diamino-6-(5'-phosphoribosylamino)-4-pyrimidineone => NH3 + 5-Amino-6--5-phosphoribosylaminouracil in the cytosol. 2,5-Diamino-6-hydroxy-4-(5-phosphoribosylamino)-pyrimidine 2-aminohydrolase (EC 3.5.4.26), encoded by 1590_._216_._peg_._2588 and 1590_._216_._peg_._2588.
- NADP + 5-Amino-6--5-phosphoribitylaminouracil <=> NADPH + H+ + 5-Amino-6--5-phosphoribosylaminouracil in the cytosol. 5-amino-6-(5-phosphoribitylamino)uracil:NADP+ 1'-oxidoreductase (EC 1.1.1.193), encoded by 1590_._216_._peg_._2588 or 1590_._216_._peg_._2588.

Subsystem: Riboflavin metabolism